bin88.mdl (vicru93/Community-scale-metabolic-modelling-in-AD): Vitamin B6 metabolism
Organism: an organism or community that the file does not name
6 reactions and 12 genes.
The model file names no subsystems; reactions are grouped by the subsystem or pathway that their identifiers have in BiGG, VMH, KEGG or MetaCyc, so a group may be only a fragment of its pathway.

1. pyridoxine 5'-phosphate synthase, EC 2.6.99.2
   1-deoxy-D-xylulose5-phosphate + 3-Amino-2-oxopropyl phosphate -> 2 H2O + Phosphate + H+ + Pyridoxine phosphate  (cytosol)
   Genes: bin88.fa_assembly.RAST.CDS.1500 and bin88.fa_assembly.RAST.CDS.1500_mRNA

2. Pyridoxine 5-phosphate:oxygen oxidoreductase (deaminating), EC 1.4.3.5
   O2 + Pyridoxine phosphate -> Pyridoxal phosphate + H2O2  (cytosol)
   Genes: bin88.fa_assembly.RAST.CDS.1861 and bin88.fa_assembly.RAST.CDS.724_mRNA and bin88.fa_assembly.RAST.CDS.1861_mRNA and bin88.fa_assembly.RAST.CDS.2403_mRNA and bin88.fa_assembly.RAST.CDS.724 and bin88.fa_assembly.RAST.CDS.2403

3. Pyridoxamine-5'-phosphate:oxygen oxidoreductase (deaminating), EC 1.4.3.5
   H2O + O2 + Pyridoxamine phosphate -> NH3 + Pyridoxal phosphate + H2O2  (cytosol)
   Genes: bin88.fa_assembly.RAST.CDS.1861 and bin88.fa_assembly.RAST.CDS.724_mRNA and bin88.fa_assembly.RAST.CDS.1861_mRNA and bin88.fa_assembly.RAST.CDS.2403_mRNA and bin88.fa_assembly.RAST.CDS.724 and bin88.fa_assembly.RAST.CDS.2403

4. NAD-dependent threonine 4-phosphate dehydrogenase, EC 1.1.1.262
   NAD + 4-(Phosphonooxy)-threonine <-> NADH + H+ + 2-Amino-3-oxo-4-phosphonooxybutyrate  (cytosol)
   Genes: bin88.fa_assembly.RAST.CDS.3221 and bin88.fa_assembly.RAST.CDS.3221_mRNA

5. O-Phospho-4-hydroxy-L-threonine:2-oxoglutarate aminotransferase, EC 2.6.1.52
   2-Oxoglutarate + 4-(Phosphonooxy)-threonine <-> L-Glutamate + 2-Oxo-3-hydroxy-4-phosphobutanoate  (cytosol)
   Genes: bin88.fa_assembly.RAST.CDS.9_mRNA and bin88.fa_assembly.RAST.CDS.9

6. Pyridoxal 5-phosphate synthase
   L-Glutamine + Glyceraldehyde3-phosphate + D-Ribulose5-phosphate -> 3 H2O + Phosphate + Pyridoxal phosphate + L-Glutamate + H+  (cytosol)

Genes: bin88.fa_assembly.RAST.CDS.1500, bin88.fa_assembly.RAST.CDS.1500_mRNA, bin88.fa_assembly.RAST.CDS.1861, bin88.fa_assembly.RAST.CDS.724_mRNA, bin88.fa_assembly.RAST.CDS.1861_mRNA, bin88.fa_assembly.RAST.CDS.2403_mRNA, bin88.fa_assembly.RAST.CDS.724, bin88.fa_assembly.RAST.CDS.2403, bin88.fa_assembly.RAST.CDS.3221, bin88.fa_assembly.RAST.CDS.3221_mRNA, bin88.fa_assembly.RAST.CDS.9_mRNA, bin88.fa_assembly.RAST.CDS.9